. (ModelSEED/MicrobiomeNotebooks): methanofuran biosynthesis
Organism: Roseburia intestinalis
6 reactions.
The model file names no subsystems; reactions are grouped by the subsystem or pathway that their identifiers have in BiGG, VMH, KEGG or MetaCyc, so a group may be only a fragment of its pathway.

- 2 Glyceraldehyde3-phosphate -> (4-formyl-2-furyl)methyl phosphate + 2 H2O + Phosphate in the cytosol. rxn43971_c0 (EC 4.2.3.153), no gene assigned.
- L-Alanine + (4-formyl-2-furyl)methyl phosphate -> 2-methylamine-furan phosphate + Pyruvate in the cytosol. rxn47122_c0 (EC 2.6.1.108), no gene assigned.
- ATP + H+ + 2-methylamine-furan phosphate -> 5-(aminomethyl)-3-furanmethanol diphosphate + ADP in the cytosol. rxn48557_c0 (EC 2.7.4.31), no gene assigned.
- (2S)-2-azaniumyl-5-{[2-(4-hydroxyphenyl)ethyl]amino}-5-oxopentanoate + 5-(aminomethyl)-3-furanmethanol diphosphate -> PPi + H+ + (2S)-2-azaniumyl-5-{[2-(4-{[5-(azaniumylmethyl)furan-3-yl]methoxy}phenyl)ethyl]amino}-5-oxopentanoate in the cytosol. rxn41725_c0 (EC 2.5.1.131), no gene assigned.
- (2S)-2-azaniumyl-5-{[2-(4-{[5-(azaniumylmethyl)furan-3-yl]methoxy}phenyl)ethyl]amino}-5-oxopentanoate + 2 L-Glutamate -> 2 H2O + methanofuran b in the cytosol. rxn42902_c0, no gene assigned.
- ATP + L-Glutamate + Tyramine -> (2S)-2-azaniumyl-5-{[2-(4-hydroxyphenyl)ethyl]amino}-5-oxopentanoate + ADP + Phosphate + H+ in the cytosol. rxn47516_c0 (EC 6.3.4.24), no gene assigned.